# Cationic antimicrobial peptide (CAMP) resistance - Campylobacter lari subsp. concheus LMG 11760
KEGG pathway cll01503
Organism: Campylobacter lari subsp. concheus LMG 11760 (Prokaryotes > Bacteria > Campylobacterota > Campylobacter)
Derived from the reference map by orthology, which does not show that the pathway is active here.
Only part of this genome's gene assignments is listed here.
Class: Human Diseases > Drug resistance: antimicrobial

Interactions and regulation (reference wiring, genes placed by orthology):
  Key: -> activation, -| inhibition, => induced expression, =| repressed expression, --- binding, -+- dissociation, ..> indirect effect, -/- lost interaction, ... state change.
  cmeA/CONCH_0940 [acrA] --- CONCH_0941 [acrB]
  lpxA -> KDO2-lipid A

Genes:
  lpxA (CONCH_1345): UDP-N-acetylglucosamine acyltransferase [K00677; EC 2.3.1.129]
  amiA (CONCH_0629): N-acetylmuramoyl-L-alanine amidase [K01448; EC 3.5.1.28]
  CONCH_0940: RND family efflux transporter, membrane fusion subunit [K03585]
  cmeA (CONCH_1503): multidrug efflux system CmeABC, periplasmic fusion protein CmeA [K03585]
  eptC (CONCH_0042): phosphoethanolamine transferase [K03760; EC 2.7.8.43]
  htrA (CONCH_0793): periplasmic heat shock serine protease HtrA, Do family [K04771; EC 3.4.21.107]
  CONCH_0941: efflux system, integral membrane component [K18138]
